One subsystem of KBase model GCF_001021045.1, a genome-scale metabolic model of Corynebacterium testudinoris: 19 reactions and 26 genes.
The model file names no subsystems; reactions are grouped by the subsystem or pathway that their identifiers have in BiGG, VMH, KEGG or MetaCyc, so a group may be only a fragment of its pathway.

- ATP + L-Aspartate <=> ADP + 4-Phospho-L-aspartate in the cytosol. ATP:L-aspartate 4-phosphotransferase (EC 2.7.2.4), encoded by CTEST_RS01070. KEGG R00480.
- NADPH + H+ + 4-Phospho-L-aspartate => NADP + Phosphate + L-Aspartate4-semialdehyde in the cytosol. L-Aspartate-4-semialdehyde:NADP+ oxidoreductase (phosphorylating) (EC 1.2.1.11), encoded by CTEST_RS01075. KEGG R02291.
- NAD + L-Homoserine <=> NADH + H+ + L-Aspartate4-semialdehyde in the cytosol. L-Homoserine:NAD+ oxidoreductase (EC 1.1.1.3), encoded by CTEST_RS05145. KEGG R01773.
- NADP + L-Homoserine <=> NADPH + H+ + L-Aspartate4-semialdehyde in the cytosol. L-Homoserine:NADP+ oxidoreductase (EC 1.1.1.3), encoded by CTEST_RS05145. KEGG R01775.
- ATP + Glycerate <=> ADP + H+ + 3-Phosphoglycerate in the cytosol. ATP:(R)-glycerate 3-phosphotransferase (EC 2.7.1.31), encoded by CTEST_RS08545 and CTEST_RS10210. KEGG R01514.
- NAD + 3-Phosphoglycerate <=> NADH + H+ + 3-Phosphonooxypyruvate in the cytosol. 3-Phospho-D-glycerate:NAD+ 2-oxidoreductase (EC 1.1.1.95), encoded by CTEST_RS09775 and CTEST_RS05610. KEGG R01513.
- 2-Oxoglutarate + phosphoserine <=> L-Glutamate + 3-Phosphonooxypyruvate in the cytosol. 3-Phosphoserine:2-oxoglutarate aminotransferase (EC 2.6.1.52), encoded by CTEST_RS03500. KEGG R04173.
- H2O + O2 + Sarcosine => H2O2 + Glycine + Formaldehyde in the cytosol. Sarcosine:oxygen oxidoreductase (demethylating) (EC 1.5.3.1), encoded by CTEST_RS04025. KEGG R00610.
- H2O + Glycine + 5-10-Methylenetetrahydrofolate <=> L-Serine + Tetrahydrofolate in the cytosol. 5,10-Methylenetetrahydrofolate:glycine hydroxymethyltransferase (EC 2.1.2.1), encoded by CTEST_RS04310. KEGG R00945.
- L-Serine => NH3 + Pyruvate in the cytosol. L-serine ammonia-lyase (EC 4.2.1.13, 4.3.1.17, 4.3.1.19), encoded by CTEST_RS07290. KEGG R00220.
- L-Serine + Indoleglycerol phosphate => H2O + L-Tryptophan + Glyceraldehyde3-phosphate in the cytosol. L-serine hydro-lyase [adding 1-C-(indol-3-yl)glycerol 3-phosphate; L-tryptophan and glyceraldehyde-3-phosphate-forming] (EC 4.2.1.20), encoded by CTEST_RS12810 and CTEST_RS11200 and CTEST_RS12815. KEGG R02722.
- Tetrahydrofolate + S-Aminomethyldihydrolipoylprotein => NH3 + 5-10-Methylenetetrahydrofolate + Dihydrolipolprotein in the cytosol. S-aminomethyldihydrolipoylprotein:(6S)-tetrahydrofolate aminomethyltransferase (ammonia-forming) (EC 2.1.2.10), encoded by CTEST_RS09065 and CTEST_RS09070. KEGG R04125.
- NAD + Dihydrolipolprotein <=> NADH + H+ + Lipoylprotein in the cytosol. dihydrolipoylprotein:NAD+ oxidoreductase (EC 1.8.1.4), encoded by (CTEST_RS01435 and CTEST_RS02735) or (CTEST_RS09060 and CTEST_RS09070) or CTEST_RS09070. KEGG R03815.
- Glycine + H+ + Lipoylprotein => CO2 + S-Aminomethyldihydrolipoylprotein in the cytosol. glycine:lipoylprotein oxidoreductase (decarboxylating and acceptor-aminomethylating) (EC 1.4.4.2), encoded by CTEST_RS09060. KEGG R03425.
- H2O + O2 + Glycine => NH3 + H2O2 + Glyoxalate in the cytosol. glycine:oxygen oxidoreductase (deaminating) (EC 1.4.3.19, 1.4.3.2, 1.4.3.3), encoded by CTEST_RS08335. KEGG R00366.
- ATP + L-Homoserine <=> ADP + H+ + O-Phospho-L-homoserine in the cytosol. ATP:L-homoserine O-phosphotransferase (EC 2.7.1.39), encoded by CTEST_RS05150. KEGG R01771.
- H2O + O-Phospho-L-homoserine => Phosphate + L-Threonine in the cytosol. O-phospho-L-homoserine phosphate-lyase (adding water;L-threonine-forming) (EC 4.2.3.1, 4.2.99.2), encoded by CTEST_RS09160. KEGG R01466.
- L-Threonine => NH3 + 2-Oxobutyrate in the cytosol. L-threonine ammonia-lyase (2-oxobutanoate-forming) (EC 4.3.1.19), encoded by CTEST_RS08735. KEGG R00996.
- H2O + phosphoserine => Phosphate + L-Serine in the cytosol. O-phospho-L-serine phosphohydrolase (EC 3.1.3.3), encoded by CTEST_RS10665 and CTEST_RS01250 and CTEST_RS01615. KEGG R00582.

Genes: CTEST_RS07290, CTEST_RS01435, CTEST_RS02735, CTEST_RS09060, CTEST_RS09070, CTEST_RS01070, CTEST_RS08545, CTEST_RS10210, CTEST_RS04310, CTEST_RS08335, CTEST_RS04025, CTEST_RS05145, CTEST_RS01075, CTEST_RS08735, CTEST_RS05150, CTEST_RS10665, CTEST_RS01250, CTEST_RS01615, CTEST_RS09160, CTEST_RS09775, CTEST_RS05610, CTEST_RS09065, CTEST_RS12810, CTEST_RS11200, CTEST_RS12815, CTEST_RS03500

Subsystem: Glycine, serine and threonine metabolism